Cardiolipin Biosynthesis CL(i-12:0/i-21:0/i-16:0/a-15:0)[rac] (SMP0529556)

Organism: Mus musculus
Category: Metabolite Pathway / Metabolic

Reactions among these elements
1. Dihydroxyacetone phosphate + NADH => Glycerol 3-phosphate + NAD; catalysed by Glycerol-3-phosphate dehydrogenase [NAD(+)], cytoplasmic (Gpd1)
2. Isododecanoyl-CoA + Glycerol 3-phosphate => Coenzyme A + LysoPA(i-12:0/0:0); catalysed by Glycerol-3-phosphate acyltransferase
3. LysoPA(i-12:0/0:0) + Isoheneicosanoyl-CoA => PA(i-12:0/i-21:0) + Coenzyme A; catalysed by 1-Acyl-sn-glycerol-3-phosphate acyltransferase epsilon
4. Cytidine triphosphate + PA(i-12:0/i-21:0) => Pyrophosphate + CDP-DG(i-12:0/i-21:0); catalysed by Phosphatidate cytidylyltransferase 2
5. CDP-DG(i-12:0/i-21:0) + Glycerol 3-phosphate => PGP(i-12:0/i-21:0) + Cytidine monophosphate; catalysed by CDP-diacylglycerol--glycerol-3-phosphate 3-phosphatidyltransferase, mitochondrial

Proteins
Glycerol-3-phosphate dehydrogenase [NAD(+)], cytoplasmic (Gpd1, P13707); Glycerol-3-phosphate dehydrogenase [NAD(+)], cytoplasmic (Gpd1, Q5DTS5); 1-Acyl-sn-glycerol-3-phosphate acyltransferase epsilon (Agpat5, Q9D1E8); 1-acyl-sn-glycerol-3-phosphate acyltransferase epsilon (Agpat5, Q8CGN6); Phosphatidate cytidylyltransferase 2 (Cds2, Q99L43); Phosphatidate cytidylyltransferase 2 (Cds2, Q6NSU1); CDP-diacylglycerol--glycerol-3-phosphate 3-phosphatidyltransferase, mitochondrial (Pgs1, Q8BHF7); CDP-diacylglycerol--glycerol-3-phosphate 3-phosphatidyltransferase, mitochondrial (Pgs1, Q8R4R7); Phosphatidylglycerophosphatase and protein-tyrosine phosphatase 1 (Ptpmt1, Q66GT5); Phosphatidylglycerophosphatase and protein-tyrosine phosphatase 1 (Ptpmt1, Q9D622); Glycerol-3-phosphate acyltransferase; Cardiolipin synthase

Genes in the diagram
Gpam, Crls1

Metabolites
CDP-DG(i-12:0/i-21:0); CDP-DG(i-16:0/a-15:0); Coenzyme A; Cytidine monophosphate; Cytidine triphosphate; Dihydroxyacetone phosphate; Glycerol 3-phosphate; Hydrogen Ion; Isododecanoyl-CoA; Isoheneicosanoyl-CoA; LysoPA(i-12:0/0:0); NAD; NADH; PA(i-12:0/i-21:0); PG(16:0/16:0); PGP(i-12:0/i-21:0); Phosphate; Pyrophosphate; Water

Summary
Cardiolipin (CL) is an important component of the inner mitochondrial membrane where it constitutes about 20% of the total lipid composition. It is essential for the optimal function of numerous enzymes that are involved in mitochondrial energy metabolism (Wikipedia). Cardiolipin biosynthesis occurs mainly in the mitochondria, but there also exists an alternative synthesis route for CDP-diacylglycerol that takes place in the endoplasmic reticulum. This second route may supplement this pathway. All membrane-localized enzymes are coloured dark green in the image. First, dihydroxyacetone phosphate (or glycerone phosphate) from glycolysis is used by the cytosolic enzyme glycerol-3-phosphate dehydrogenase [NAD(+)] to synthesize sn-glycerol 3-phosphate. Second, the mitochondrial outer membrane enzyme glycerol-3-phosphate acyltransferase esterifies an acyl-group to the sn-1 position of sn-glycerol 3-phosphate to form 1-acyl-sn-glycerol 3-phosphate (lysophosphatidic acid or LPA). Third, the enzyme 1-acyl-sn-glycerol-3-phosphate acyltransferase converts LPA into phosphatidic acid (PA or 1,2-diacyl-sn-glycerol 3-phosphate) by esterifying an acyl-group to the sn-2 position of the glycerol backbone. PA is then transferred to the inner mitochondrial membrane to continue cardiolipin synthesis. Fourth, magnesium-dependent phosphatidate cytidylyltransferase catalyzes the conversion of PA into CDP-diacylglycerol. Fifth, CDP-diacylglycerol--glycerol-3-phosphate 3-phosphatidyltransferase synthesizes phosphatidylglycerophosphate (PGP). Sixth, phosphatidylglycerophosphatase and protein-tyrosine phosphatase dephosphorylates PGP to form phosphatidylglycerol (PG). Last, cardiolipin synthase catalyzes the synthesis of cardiolipin by transferring a phosphatidyl group from a second CDP-diacylglycerol to PG. It requires a divalent metal cation cofactor.

References
PMID 3027100, PMID 3755721, PMID 3015943, PMID 1721057, PMID 16682971, PMID 16141072